GCF_964249795.1 (pascalaldo/bigg_models_data): Lysine biosynthesis
Organism: an organism or community that the file does not name
4 reactions and 3 genes.
The model file names no subsystems; reactions are grouped by the subsystem or pathway that their identifiers have in BiGG, VMH, KEGG or MetaCyc, so a group may be only a fragment of its pathway.

- 2,3-Dihydrodipicolinate + H+ + NADH → NAD+ + 2,3,4,5-Tetrahydrodipicolinate in the cytosol. Dihydrodipicolinate reductase (NADH) reversible (EC 1.3.1.26), encoded by CLOINNGCF_964249795_04840. MetaNetX MNXR134417.
- Acetyl-CoA + H2O + 2,3,4,5-Tetrahydrodipicolinate ⇌ CoA + N-Acetyl-L-2-amino-6-oxopimelate in the cytosol. L-2,3,4,5-tetrahydrodipicolinate N2-acetyltransferase (EC 2.3.1.-, 2.3.1.89), encoded by CLOINNGCF_964249795_04835. Rhea 13085, 13086; KEGG R04364; MetaNetX MNXR95864.
- L-Glutamate + N-Acetyl-L-2-amino-6-oxopimelate ⇌ 2-Oxoglutarate + N6-Acetyl-LL-2,6-diaminoheptanedioate in the cytosol. E N-acetyl-L,L-diaminopimelate aminotransferase (EC 2.6.1.-), no gene assigned. Rhea 25315, 25316; KEGG R04467; MetaNetX MNXR95434.
- H2O + N6-Acetyl-LL-2,6-diaminoheptanedioate ⇌ LL-2,6-Diaminoheptanedioate + Acetate in the cytosol. N-acetyl-L,L-diaminopimelate deacetylase (EC 3.5.1.47), encoded by CLOINNGCF_964249795_04865. Rhea 20405, 20406; KEGG R02733; MetaNetX MNXR97140.